Path2Models BMID000000140772: Reactions with no subsystem (part 5 of 6)
Organism: Salmonella newport (strain SL254)
889 reactions and 582 genes.

reaction | equation | compartment | EC | gene rule | PMID
MNXR22552_i | NADH(2-) + CO(2) + D-ribulose 5-phosphate(2-) <-> 6-phosphonatooxy-D-gluconate + NAD(+) | intracellular | 1.1.1.- | - | -
4-(phosphonooxy)threonine:NAD oxidoreductase | NADH(2-) + 3-ammonio-2-oxopropyl phosphate(1-) + CO(2) <-> 4-(phosphonooxy)-L-threonine + NAD(+) | intracellular | 1.1.1.262 | MetaCyc_GH9O_115_MONOMER or MetaCyc_GH9O_201_MONOMER | -
MNXR61444_i | H(+) + NADH(2-) + 3-oxo-fatty acyl-CoA(4-) <-> a (3S)-3-hydroxyacyl-CoA + NAD(+) | intracellular | 1.1.1.211, 1.1.1.35 | MetaCyc_GH9O_4929_MONOMER | -
MNXR20333_i | H2O + a trans-2-enoyl-CoA <-> a (3S)-3-hydroxyacyl-CoA | intracellular | 4.2.1.17, 4.2.1.74 | MetaCyc_GH9O_577_MONOMER | -
MNXR20609_i | a (3R)-3-hydroxyacyl-CoA <-> a (3S)-3-hydroxyacyl-CoA | intracellular | 5.1.2.3 | MetaCyc_GH9O_4929_MONOMER | -
MNXR22918_i | H(+) + NADH(2-) + an [apo BCAA dehydrogenase E2 protein] N6-lipoyl-L-lysine <-> an [apo BCAA dehydrogenase E2 protein] N6-dihydrolipoyl-L-lysine + NAD(+) | intracellular | 1.8.1.4 | MetaCyc_GH9O_191_MONOMER | -
MNXR61473_i | H(+) + NADH(2-) + a [lipoyl-carrier protein] N6-lipoyl-L-lysine <-> a [lipoyl-carrier protein] N6-dihydrolipoyl-L-lysine + NAD(+) | intracellular | 1.8.1.4 | MetaCyc_GH9O_191_MONOMER | -
RXN-13872 | NAD(+) <-> cyclic ADP-ribose: C15H20N5O13P2 + nicotinamide | intracellular | - | - | -
RXN-13873 | cyclic ADP-ribose: C15H20N5O13P2 + H2O <-> ADP-D-ribose + H(+) | intracellular | - | - | -
Dihydrolipoamide:NAD+ oxidoreductase | H(+) + NADH(2-) + lipoamide <-> (R)-dihydrolipoamide + NAD(+) | intracellular | 1.8.1.4 | MetaCyc_GH9O_191_MONOMER | -
MNXR22345_i | H(+) + NADH(2-) + 3-[(3aS,4S,5R,7aS)-5-hydroxy-7a-methyl-1-oxo-octahydro-1H-inden-4-yl]-3-oxopropanoyl-CoA <-> NAD(+) + 3-[(3aS,4S,5R,7aS)-5-hydroxy-7a-methyl-1-oxo-octahydro-1H-inden-4-yl]-3-hydroxypropanoyl-CoA | intracellular | 1.1.1.35 | - | -
MNXR22344_i | H2O + (2E)-3-[(3aS,4S,5R,7aS)-5-hydroxy-7a-methyl-1-oxo-octahydro-1H-inden-4-yl]prop-2-enoyl-CoA <-> 3-[(3aS,4S,5R,7aS)-5-hydroxy-7a-methyl-1-oxo-octahydro-1H-inden-4-yl]-3-hydroxypropanoyl-CoA | intracellular | 4.2.1.- | - | -
acetyl-CoA:acetoin O-acetyltransferase | H(+) + NADH(2-) + acetyl-CoA(4-) + acetaldehyde <-> CoA + acetoin + NAD(+) | intracellular | 2.3.1.190 | MetaCyc_GH9O_845_MONOMER | -
MNXR24085_i | 2 H(+) + NADH(2-) + 5-chlorosalicylate + dioxygen <-> CO(2) + H2O + 4-chlorocatechol + NAD(+) | intracellular | 1.14.13.1 | MetaCyc_GH9O_839_MONOMER | -
MNXR24084_i | 2 H(+) + NADH(2-) + 4-chlorosalicylate + dioxygen <-> CO(2) + H2O + 4-chlorocatechol + NAD(+) | intracellular | 1.14.13.1 | MetaCyc_GH9O_839_MONOMER | -
MNXR37884_i | CO(2) + a 3-oxo-myristoyl-[acp] + holo-[acyl-carrier protein] <-> a dodecanoyl-[acp] + a malonyl-[acp] | intracellular | 2.3.1.41 | - | -
MNXR37883_i | CO(2) + a 3-oxo-dodecanoyl-[acp] + holo-[acyl-carrier protein] <-> a decanoyl-[acp] + a malonyl-[acp] | intracellular | 2.3.1.41 | - | -
MNXR37881_i | CO(2) + a 3-oxo-octanoyl-[acp] + holo-[acyl-carrier protein] <-> a malonyl-[acp] + a hexanoyl-[acp] | intracellular | 2.3.1.41 | - | -
MNXR37315_i | a 3-oxo-cis-Δ7-tetradecenoyl-[acp] + CO(2) + holo-[acyl-carrier protein] <-> a cis-Δ5-dodecenoyl-[acp] + a malonyl-[acp] | intracellular | 2.3.1.41 | - | -
MNXR24132_i | H(+) + a trans-Δ3-cis-Δ5-dodecenoyl-[acp] + NADPH <-> a cis-Δ5-dodecenoyl-[acp] + NADP(+) | intracellular | 1.3.1.10 | - | -
MNXR32099_i | H(+) + NADPH + precorrin-6A <-> NADP(+) + precorrin-6B | intracellular | 1.3.1.54 | MetaCyc_GH9O_1077_MONOMER | -
nitric oxide, NADPH2:oxygen oxidoreductase | H(+) + 2 nitrate + NADP(+) <-> 2 nitric oxide + 2 dioxygen + NADPH | intracellular | 1.14.12.17 | MetaCyc_GH9O_371_MONOMER | -
MNXR22275_i | H2O + 2 an oxidized pseudoazurin + dinitrogen oxide <-> 2 H(+) + a reduced pseudoazurin + 2 nitric oxide | intracellular | 1.7.9.- | MetaCyc_GH9O_3524_MONOMER | -
MNXR62050_i | H2O + 2 ferricytochrome c + dinitrogen oxide <-> 2 H(+) + 2 a reduced c-type cytochrome + 2 nitric oxide | intracellular | 1.7.2.5 | MetaCyc_GH9O_3523_MONOMER or MetaCyc_GH9O_3524_MONOMER | -
MNXR61999_i | (S)-lactate + 2 ferricytochrome c <-> 2 a reduced c-type cytochrome + pyruvate | intracellular | 1.1.2.3 | MetaCyc_GH9O_4579_MONOMER | -
MNXR63083_i | 3 H(+) + a reduced c-type cytochrome + nitric oxide <-> ferricytochrome c + hydroxylamine | intracellular | 1.7.2.- | - | -
MNXR61914_i | 2 H2O + 4 ferricytochrome c <-> 4 a reduced c-type cytochrome + dioxygen | intracellular | 1.9.3.1 | - | -
MNXR62554_i | H2O + 2 ferricytochrome c + dinitrogen <-> 2 H(+) + 2 a reduced c-type cytochrome + dinitrogen oxide | intracellular | 1.7.2.4 | - | -
MNXR61471_i | 7 H(+) + nitrite + 6 a reduced c-type cytochrome <-> NH4(+) + 2 H2O + 6 ferricytochrome c | intracellular | 1.7.2.2 | MetaCyc_GH9O_4314_MONOMER | -
MNXR62051_i | H2O + nitric oxide + ferricytochrome c <-> 2 H(+) + nitrite + a reduced c-type cytochrome | intracellular | 1.7.2.1 | MetaCyc_GH9O_4314_MONOMER | -
MNXR62049_i | nitrite + ferricytochrome <-> nitrate + ferrocytochrome | intracellular | 1.9.6.1 | MetaCyc_GH9O_731_MONOMER | -
MNXR24220_i | 7 H(+) + nitrite + 6 a reduced cytochrome c552 <-> 6 an oxidized cytochrome c552 + NH4(+) + 2 H2O | intracellular | 1.7.2.2 | MetaCyc_GH9O_4314_MONOMER or MetaCyc_GH9O_5266_MONOMER | -
MNXR24226_i | H(+) + NH4(+) <-> NH4(+) | intracellular | - | - | -
MNXR21397_i | H(+) + diphosphate(3-) + N-acetylmuramoyl-L-alanyl-D-isoglutaminyl-N-(β-D-asparaginyl)-L-lysyl-D-alanyl-D-alanine-diphosphoundecaprenyl-N-acetylglucosamine + AMP <-> N-acetylmuramoyl-L-alanyl-D-isoglutaminyl-N-(β-D-asparatyl)-L-lysyl-D-alanyl-D-alanine-diphosphoundecaprenyl-N-acetylglucosamine + NH4(+) + ATP | intracellular | 6.3.1.- | MetaCyc_GH9O_4811_MONOMER | -
MNXR57681_i | pyrazinecarboxamide + H2O <-> pyrazine-2-carboxylate + NH4(+) | intracellular | 3.5.1.-, 3.5.1.19 | MetaCyc_GH9O_2048_MONOMER | -
MNXR37222_i | 4 H(+) + H2O + 4 porphobilinogen(1-) <-> 4 H(+) + 4 NH4(+) + hydroxymethylbilane | intracellular | 2.5.1.61 | MetaCyc_GH9O_4876_MONOMER | -
MNXR32575_i | H2O + uroporphyrinogen III(8-) <-> hydroxymethylbilane | intracellular | 4.2.1.75 | MetaCyc_GH9O_4875_MONOMER | -
MNXR24109_i | H2O + [tRNAArg2]-adenosine34 <-> NH4(+) + [tRNAArg2]-inosine34 | intracellular | 3.5.4.- | MetaCyc_GH9O_356_MONOMER | -
MNXR63351_i | 2 H(+) + H2O + dioxygen + 4-Imidazolone-5-propanoate <-> NH4(+) + formate + 4-oxoglutaramate | intracellular | - | - | -
MNXR37985_i | H2O + 4-deoxy-4-formamido-α-L-arabinopyranosyl ditrans,octacis-undecaprenyl phosphate <-> 4-amino-4-deoxy-alpha-L-arabinopyranosyl ditrans,octacis-undecaprenyl phosphate + formate | intracellular | - | - | -
MNXR63857_i | 2 4-amino-4-deoxy-alpha-L-arabinopyranosyl ditrans,octacis-undecaprenyl phosphate + Kdo2-lipid A(6-) <-> (beta-L-Ara4N)2-(KDO)2-lipid A(2-) + 2 ditrans,octacis-undecaprenyl phosphate | intracellular | 2.4.2.43 | MetaCyc_GH9O_678_MONOMER | -
MNXR63867_i | UDP + 4-deoxy-4-formamido-α-L-arabinopyranosyl ditrans,octacis-undecaprenyl phosphate <-> UDP-4-deoxy-4-formamido-beta-L-arabinose + ditrans,octacis-undecaprenyl phosphate | intracellular | 2.7.8.30 | MetaCyc_GH9O_681_MONOMER | -
glycinamide ribonucleotide transformylase | H(+) + N(2)-formyl-N(1)-(5-phospho-D-ribosyl)glycinamide(2-) + ADP + phosphate <-> ATP + formate + N(1)-(5-phospho-D-ribosyl)glycinamide(1-) | intracellular | 2.1.2.- | MetaCyc_GH9O_442_MONOMER or MetaCyc_GH9O_1284_MONOMER | -
MNXR22864_i | H2O + formyl-isoglutamine <-> formate + L-isoglutamine | intracellular | - | - | -
MNXR62898_i | H2O + octadecanal <-> H(+) + heptadecane + formate | intracellular | 4.1.99.- | - | -
Octadecanal alkane-lyase | H2O + heptadecane + formate + 2 NADP(+) <-> H(+) + octadecanal + dioxygen + 2 NADPH | intracellular | 4.1.99.5 | - | -
MNXR62451_i | H(+) + NADPH + a stearoyl-[acp] <-> octadecanal + NADP(+) + holo-[acyl-carrier protein] | intracellular | 1.2.1.80 | - | -
MNXR62885_i | diphosphate(3-) + AMP + a palmitoyl-[acp] <-> palmitate + ATP + holo-[acyl-carrier protein] | intracellular | 6.2.1.20 | - | -
RXN3O-1803 | a palmitoyl-[acp] + a malonyl-[acp] <-> a 3-oxo-stearoyl-[acp] + CO(2) + holo-[acyl-carrier protein] | intracellular | - | - | -
MNXR62886_i | stearate + ATP + holo-[acyl-carrier protein] <-> diphosphate(3-) + AMP + a stearoyl-[acp] | intracellular | 6.2.1.20 | - | -
MNXR24126_i | diphosphate(3-) + AMP + a tRNA 2-thiouridine34 + a [TusE sulfur carrier protein]-L-cysteine <-> a tRNA uridine34 + a [TusE sulfur carrier protein]-S-sulfanylcysteine + ATP | intracellular | - | MetaCyc_GH9O_2277_MONOMER | -
MNXR54932_i | ATP + laurate + holo-[acyl-carrier protein] <-> diphosphate(3-) + AMP + a dodecanoyl-[acp] | intracellular | 6.2.1.20 | MetaCyc_GH9O_3736_MONOMER | -
MNXR63196_i | 2 H(+) + diphosphate(3-) + AMP + a [tRNAIle2]-2-lysidine34 <-> a [tRNAIle2]-cytidine34 + ATP + L-lysinium(1+) | intracellular | 6.3.4.19 | MetaCyc_GH9O_300_MONOMER | -
MNXR62640_i | 2 H(+) + 2-Methyl-4-amino-5-hydroxymethylpyrimidine diphosphate + 2-(2-carboxy-4-methylthiazol-5-yl)ethyl phosphate <-> diphosphate(3-) + CO(2) + thiamine(1+) monophosphate(2-) | intracellular | 2.5.1.3 | MetaCyc_GH9O_5142_MONOMER | -
MNXR24053_i | CO(2) + Cl(-) + protoanemonin <-> (2-chloro-5-oxo-2,5-dihydro-2-furyl)acetate | intracellular | - | - | -
MNXR13050_i | H2O + (2-chloro-5-oxo-2,5-dihydro-2-furyl)acetate <-> 2 H(+) + Cl(-) + maleylacetate | intracellular | - | - | -
MNXR61974_i | H(+) + 2,4-dinitrophenyl-S-glutathione + Cl(-) <-> 1-chloro-2,4-dinitrobenzene + glutathione | intracellular | 2.5.1.18 | MetaCyc_GH9O_3912_MONOMER or MetaCyc_GH9O_4566_MONOMER | -
MNXR62674_i | 3 H(+) + selenous acid + AMP + glutathione disulfide(2-) <-> 2 H(+) + adenosine 5'-phosphoselenate + 2 glutathione | intracellular | 1.8.4.9 | - | -
MNXR23095_i | glutathione + intracellular S0 <-> S-sulfanylglutathionate(1-) | intracellular | - | - | -
MNXR37333_i | 2 H(+) + 2 S-sulfanylglutathionate(1-) <-> bisorganyltrisulfane + hydrogen sulfide | intracellular | - | - | -
MNXR20655_i | 2 glutathione + an oxidized glutaredoxin <-> glutathione disulfide(2-) + a reduced glutaredoxin | intracellular | 1.8.4.- | - | -
MNXR24028_i | H2O + arsenite(1-) + an oxidized glutaredoxin <-> a reduced glutaredoxin + arsenate(2-) | intracellular | 1.20.4.1 | MetaCyc_GH9O_5408_MONOMER | -
MNXR37677_i | purine ribonucleoside + arsenate(2-) <-> ribose-1-arsenate + purine nucleobase | intracellular | 2.4.2.1 | MetaCyc_GH9O_532_MONOMER or MetaCyc_GH9O_5740_MONOMER | -
RXN-14029 | a purine 2'-deoxyribonucleoside: + phosphate <-> purine nucleobase + 2-deoxy-alpha-D-ribose 1-phosphate(2-) | intracellular | - | MetaCyc_GH9O_532_MONOMER or MetaCyc_GH9O_5740_MONOMER | -
MNXR37237_i | purine ribonucleoside + phosphate <-> alpha-D-ribose 1-phosphate(2-) + purine nucleobase | intracellular | 2.4.2.1 | MetaCyc_GH9O_532_MONOMER or MetaCyc_GH9O_5740_MONOMER | -
R03758 | 2 H(+) + L-2-amino-3-oxobutanoate <-> ammonioacetone + CO(2) | intracellular | 1.1.1.103 | - | -
MNXR24112_i | H(+) + pyruvate + a [pyruvate dehydrogenase E2 protein] N6-lipoyl-L-lysine <-> CO(2) + a [pyruvate dehydrogenase E2 protein] N6-S-acetyldihydrolipoyl-L-lysine | intracellular | 1.2.4.1 | MetaCyc_GH9O_188_MONOMER or MetaCyc_GH9O_2586_MONOMER | -
MNXR62612_i | Thiamine diphosphate + a [pyruvate dehydrogenase E2 protein] N6-S-acetyldihydrolipoyl-L-lysine <-> a [pyruvate dehydrogenase E2 protein] N6-lipoyl-L-lysine + 2-Hydroxyethyl-ThPP | intracellular | - | MetaCyc_GH9O_188_MONOMER or MetaCyc_GH9O_2586_MONOMER | -
2-Acetolactate pyruvate-lyase (carboxylating) | pyruvate + 2-Hydroxyethyl-ThPP <-> H(+) + 2-acetyllactate + Thiamine diphosphate | intracellular | 2.2.1.6 | SNSL254_A0128 or SNSL254_A0129 or SNSL254_A4076 or SNSL254_A4077 or SNSL254_A4183 or SNSL254_A4184 | -
MNXR57101_i | H(+) + AMP + Thiamine diphosphate <-> ATP + thiamine(1+) | intracellular | 2.7.6.2 | - | -
MNXR5103_i | H(+) + thiamine(1+) monophosphate(2-) + ADP <-> ATP + thiamine(1+) | intracellular | 2.7.1.89 | MetaCyc_GH9O_2311_MONOMER | -
MNXR5047_i | H2O + thiamine(1+) monophosphate(2-) <-> thiamine(1+) + phosphate | intracellular | 3.1.3.2 | MetaCyc_GH9O_5223_MONOMER | -
MNXR9219_i | 2 H(+) + S-adenosyl-L-methionine + cobalt-precorrin-7 <-> CO(2) + S-adenosyl-L-homocysteine + cobalt-precorrin-8x | intracellular | 2.1.1.196 | MetaCyc_GH9O_1072_MONOMER | -
MNXR37818_i | cobalt-precorrin-8x <-> cobyrinate | intracellular | - | MetaCyc_GH9O_1070_MONOMER | -
MNXR17541_i | H(+) + S-adenosyl-L-homocysteine + cobalt-precorrin-7 <-> S-adenosyl-L-methionine + cobalt-precorrin-6B | intracellular | 2.1.1.- | MetaCyc_GH9O_1072_MONOMER | -
MNXR1262_i | H(+) + cobalt-precorrin-6A + NADPH <-> cobalt-precorrin-6B + NADP(+) | intracellular | - | MetaCyc_GH9O_1077_MONOMER | -
5,6,7,8-tetrahydropteridine:NADP+ oxidoreductase | H(+) + 6,7-dihydropteridine + NADPH <-> 5,6,7,8-tetrahydropteridine + NADP(+) | intracellular | 1.5.1.34 | MetaCyc_GH9O_2979_MONOMER | -
MNXR22677_i | H(+) + N-acetyl-L-2-aminoadipate 6-phosphate + NADPH <-> N-acetyl-L-2-aminoadipate semialdehyde + NADP(+) + phosphate | intracellular | - | MetaCyc_GH9O_5096_MONOMER | -
MNXR37817_i | S-adenosyl-L-homocysteine + cobalt-precorrin-5A <-> S-adenosyl-L-methionine + cobalt-precorrin-4 | intracellular | 2.1.1.133 | MetaCyc_GH9O_1074_MONOMER | -
MNXR37816_i | H(+) + S-adenosyl-L-methionine + cobalt-precorrin-3 <-> S-adenosyl-L-homocysteine + cobalt-precorrin-4 | intracellular | 2.1.1.131 | MetaCyc_GH9O_1076_MONOMER | -
MNXR37815_i | H(+) + S-adenosyl-L-homocysteine + cobalt-precorrin-3 <-> S-adenosyl-L-methionine + cobalt-precorrin-2 | intracellular | 2.1.1.151 | MetaCyc_GH9O_1079_MONOMER | -
MNXR36765_i | 2 H(+) + precorrin-4(8-) + S-adenosyl-L-homocysteine <-> S-adenosyl-L-methionine + precorrin-3B | intracellular | 2.1.1.131 | MetaCyc_GH9O_1076_MONOMER | -
MNXR9218_i | 2 H(+) + S-adenosyl-L-homocysteine + cobalt-precorrin-6A <-> S-adenosyl-L-methionine + cobalt-precorrin-5B | intracellular | 2.1.1.195 | MetaCyc_GH9O_1071_MONOMER | -
MNXR9226_i | H2O + cobalt-precorrin-5A <-> H(+) + cobalt-precorrin-5B + acetaldehyde | intracellular | 3.7.1.12 | MetaCyc_GH9O_1075_MONOMER | -
fluoroacetaldehyde:L-threonine aldehydetransferase | 4-fluoro-L-threonine zwitterion + acetaldehyde <-> L-threonine zwitterion + fluoroacetaldehyde | intracellular | 2.2.1.8 | - | -
MNXR63891_i | 2-amino-3-hydroxybutanoic acid <-> glycine + acetaldehyde | intracellular | 4.1.2.5 | MetaCyc_GH9O_373_MONOMER | -
MNXR22261_i | H(+) + 2-iminoacetate + hydrogen peroxide <-> glycine + dioxygen | intracellular | 1.4.3.19 | - | -
MNXR3652_i | H2O + N(alpha)-methyl-L-tryptophan zwitterion + dioxygen <-> hydrogen peroxide + formaldehyde + L-tryptophan zwitterion | intracellular | 1.5.3.2 | MetaCyc_GH9O_2367_MONOMER | -
methanol:hydrogen-peroxide oxidoreductase | 2 H2O + formaldehyde <-> methanol + hydrogen peroxide | intracellular | 1.11.1.21, 1.11.1.6, 1.11.1.7 | SNSL254_A1432 or SNSL254_A4438 | -
MNXR37225_i | H2O + a pectin <-> methanol + a pectate | intracellular | 3.1.1.11 | MetaCyc_GH9O_2730_MONOMER | -
MNXR22497_i | methanol + a homogalacturonan <-> methylesterified 1,4-α-D-galacturonosyl + H2O | intracellular | 3.1.1.11 | MetaCyc_GH9O_2730_MONOMER | -
R09093 | (6R)-5,10-methylenetetrahydrofolate + H2O <-> formaldehyde + (6S)-5,6,7,8-tetrahydrofolate | intracellular | - | - | -
L-phenylalanine,tetrahydrobiopterin:oxygen oxidoreductase(4-hydroxylating) | 5,6,7,8-tetrahydrobiopterin + dioxygen + L-phenylalanine <-> 4a-hydroxytetrahydrobiopterin + L-tyrosine zwitterion | intracellular | 1.14.16.1 | - | -
MNXR57578_i | 2 H(+) + 2-iminoacetate + 5'-deoxyadenosine + L-methionine zwitterion + 4-methylphenol + an oxidized electron acceptor <-> S-adenosyl-L-methionine + AH2 + L-tyrosine zwitterion | intracellular | 4.1.99.19 | MetaCyc_GH9O_5138_MONOMER | -
MNXR24277_i | S-adenosyl-L-homocysteine + a methylated ribosomal protein L11 <-> S-adenosyl-L-methionine + a non-methylated ribosomal protein L11 | intracellular | - | MetaCyc_GH9O_4204_MONOMER | -
MNXR64212_i | H(+) + S-adenosyl-L-homocysteine + a tRNA containing 5-methyluridine54 <-> S-adenosyl-L-methionine + a tRNA uridine54 | intracellular | 2.1.1.35 | MetaCyc_GH9O_5104_MONOMER | -
MNXR57399_i | H(+) + 5-methyluracil747 in 23S rRNA + S-adenosyl-L-homocysteine <-> uracil747 in 23S rRNA + S-adenosyl-L-methionine | intracellular | 2.1.1.189 | MetaCyc_GH9O_3669_MONOMER | -
MNXR49698_i | S-adenosyl-L-homocysteine + a methylated methyl acceptor <-> S-adenosyl-L-methionine + a demethylated methyl acceptor | intracellular | 2.1.1.- | - | -
S-Adenosyl-L-methionine:unsaturated-phospholipid methyltransferase (cyclizing) | H(+) + S-adenosyl-L-homocysteine + a phospholipid cyclopropane fatty acid <-> a phospholipid olefinic fatty acid + S-adenosyl-L-methionine | intracellular | 2.1.1.79 | MetaCyc_GH9O_1894_MONOMER | -
MNXR19361_i | H(+) + S-adenosyl-L-homocysteine + a protein L-β-isoaspartate α-methyl ester <-> S-adenosyl-L-methionine + a [protein]-L-β-isoaspartate | intracellular | 2.1.1.77 | MetaCyc_GH9O_3631_MONOMER | -
MNXR22215_i | 2 Fe(2+) + 2 dioxygen <-> 2 Fe(3+) + 2 superoxide | intracellular | - | - | -
MNXR62621_i | H(+) + Fe(2+) + hydrogen peroxide <-> Fe(3+) + H2O + hydroxyl | intracellular | - | - | -
MNXR62372_i | H(+) + 8-oxo-dGTP <-> dGTP(3-) + hydroxyl | intracellular | - | - | -
MNXR62371_i | H(+) + 8-oxo-GTP <-> GTP + hydroxyl | intracellular | - | - | -
superoxide:superoxide oxidoreductase | 2 H(+) + 2 superoxide <-> hydrogen peroxide + dioxygen | intracellular | 1.15.1.1 | MetaCyc_GH9O_1878_MONOMER or MetaCyc_GH9O_1888_MONOMER | -
R09996 | dioxygen + dinitrogen <-> 2 nitric oxide | intracellular | - | - | -
MNXR20832_i | 2 H(+) + NADH(2-) + 5-methylsalicylate + dioxygen <-> CO(2) + H2O + NAD(+) + 4-methylcatechol | intracellular | 1.14.13.1 | MetaCyc_GH9O_839_MONOMER | -
MNXR63219_i | H(+) + a 2(R)-hydroperoxy fatty acid <-> CO(2) + H2O + fatty aldehyde | intracellular | - | - | -
MNXR62608_i | CO(2) + phosphoenolpyruvate + IDP <-> ITP(3-) + oxaloacetate | intracellular | 4.1.1.32 | MetaCyc_GH9O_4345_MONOMER or MetaCyc_GH9O_5094_MONOMER | -
MNXR20176_i | a biotinylated [BCCP monomer] + diphosphate(3-) + AMP <-> a [biotin-carboxyl-carrier protein monomer] + ATP + biotin | intracellular | 6.3.4.15 | MetaCyc_GH9O_5115_MONOMER | -
MNXR63936_i | thioredoxin + biotinate sulfoxide <-> thioredoxin disulfide + H2O + biotin | intracellular | 1.-.-.- | MetaCyc_GH9O_4517_MONOMER | -
Biotin:apo-[propionyl-CoA:carbon-dioxide ligase (ADP-forming)] | diphosphate(3-) + AMP + [propionyl-CoA:carbon-dioxide ligase (ADP-forming)] <-> apo-[propionyl-CoA:carbon-dioxide ligase (ADP-forming)] + ATP + biotin | intracellular | 6.3.4.10 | MetaCyc_GH9O_5115_MONOMER | -
Biotin:apo[methylmalonyl-CoA:pyruvate carboxyltransferase] ligase (AMP-forming) | ATP + biotin + a calmodulin L-lysine <-> diphosphate(3-) + AMP + [3-methylcrotonoyl-CoA:carbon-dioxide ligase(ADP-forming)] | intracellular | 6.3.4.11, 6.3.4.9 | MetaCyc_GH9O_5115_MONOMER | -
MNXR20058_i | diphosphate(3-) + AMP + [methylmalonyl-CoA:pyruvate carboxytransferase] <-> a apo-[methylmalonyl-CoA:pyruvate carboxytransferase] + ATP + biotin | intracellular | 6.3.4.9 | MetaCyc_GH9O_5115_MONOMER | -
Acid:CoA ligase (AMP-forming) | diphosphate(3-) + AMP + acyl-CoA <-> CoA + ATP + fatty acid anion | intracellular | 6.2.1.2 | MetaCyc_GH9O_1981_MONOMER | -
Acyl phosphate phosphohydrolase | H(+) + fatty acid anion + phosphate <-> acyl monophosphate + H2O | intracellular | 3.6.1.7 | MetaCyc_GH9O_2470_MONOMER | -
Acyl-CoA hydrolase | H2O + acyl-CoA <-> H(+) + CoA + fatty acid anion | intracellular | 3.1.2.18, 3.1.2.19, 3.1.2.20 | MetaCyc_GH9O_3103_MONOMER | -
MNXR63924_i | 2 H(+) + diphosphate(3-) + AMP + glutamyl-queuosine at position 34 of a tRNAAsp <-> ATP + L-glutamate + queuosine at position 34 of a tRNAAsp | intracellular | 2.4.1.- | MetaCyc_GH9O_235_MONOMER | -
MNXR62071_i | ATP + messenger RNA <-> diphosphate(3-) + messenger RNA | intracellular | 2.7.7.19 | MetaCyc_GH9O_234_MONOMER | -
2,3-dihydroxybenzoate:L-serine ligase | 3 H(+) + 6 diphosphate(3-) + 6 AMP + enterobactin <-> 6 ATP + 3 2,3-dihydroxybenzoate + 3 L-serine | intracellular | 6.3.2.14 | MetaCyc_GH9O_2960_MONOMER or MetaCyc_GH9O_2968_MONOMER | -
MNXR21418_i | a carboxy-adenylated small subunit of molybdopterin synthase + diphosphate(3-) <-> a small subunit of molybdopterin synthase + ATP | intracellular | 2.7.7.80 | - | -
MNXR63502_i | H(+) + ATP + molybdopterin(3-) <-> diphosphate(3-) + adenylyl-molybdopterin | intracellular | 2.7.7.75 | MetaCyc_GH9O_8_MONOMER | -
adenylyl-molybdopterin:molybdate molybdate transferase (AMP-forming) | H(+) + molybdic acid + adenylyl-molybdopterin <-> 3 H(+) + AMP + H2O + MoO2-molybdopterin cofactor | intracellular | 2.10.1.1 | MetaCyc_GH9O_2648_MONOMER | -
MNXR64146_i | diphosphate(3-) + AMP + a (R)-2-hydroxy straight chain 2,3,4-saturated fatty acyl CoA <-> CoA + ATP + a (R)-2-hydroxy straight chain 2,3,4-saturated fatty acid | intracellular | 6.2.1.- | - | -
MNXR61616_i | 2 H(+) + a citrate lyase apo-[acyl-carrier protein] + 2'-(5''-triphosphoribosyl)-3'-dephospho-CoA <-> diphosphate(3-) + a citrate lyase holo-[acyl-carrier protein] | intracellular | 2.7.7.61 | MetaCyc_GH9O_2933_MONOMER | -
MNXR63945_i | H(+) + diphosphate(3-) + GTP <-> H(+) + guanosine 3'-diphosphate 5'-triphosphate + H2O | intracellular | 3.1.7.2 | MetaCyc_GH9O_4632_MONOMER | -
MNXR37323_i | diphosphate(3-) + AMP + OPC8-CoA <-> CoA + ATP + 3-oxo-2-(cis-2'-pentenyl)-cyclopentane-1-octanoate | intracellular | 6.2.1.- | - | -
MNXR61474_i | thioredoxin + a protein-L-methionine-(R)-S-oxide <-> thioredoxin disulfide + H2O + L-methionine zwitterion | intracellular | 1.8.4.12 | MetaCyc_GH9O_2051_MONOMER | -
Formyl-L-methionyl peptide amidohydrolase | H2O + formyl-L-methionyl peptide <-> H(+) + formate + methionyl peptide | intracellular | 3.5.1.88 | MetaCyc_GH9O_4238_MONOMER | -
2,3-diaminopropanoate ammonia-lyase (adding water; pyruvate-forming) | H(+) + 3-amino-L-alanine + H2O <-> 2 NH4(+) + pyruvate | intracellular | 4.3.1.15 | MetaCyc_GH9O_2503_MONOMER | -
MNXR61446_i | 2 H(+) + 2 a reduced cytochrome c-553 + pyruvate <-> 2 an oxidized cytochrome c-553 + (R)-lactate | intracellular | 1.1.2.5 | MetaCyc_GH9O_850_MONOMER or MetaCyc_GH9O_1622_MONOMER | -
MNXR61613_i | pyruvate + 3'-phospho-L-histidine <-> a [protein]-L-histidine + phosphoenolpyruvate | intracellular | 2.7.3.9 | MetaCyc_GH9O_520_MONOMER | -
3-mercaptopyruvate:cyanide sulfurtransferase | H(+) + pyruvate + isothiocyanic acid <-> H(+) + 3-mercaptopyruvate + hydrogen cyanide | intracellular | 2.8.1.2 | MetaCyc_GH9O_403_MONOMER | -
MNXR22557_i | pyruvate + hydroxylamine <-> H2O + pyruvate oxime | intracellular | - | - | -
MNXR61854_i | pyruvate + N-acetyl-alpha-D-mannosamine <-> N-acetylneuraminate | intracellular | 4.1.3.3 | MetaCyc_GH9O_4153_MONOMER | -
MNXR63875_i | a biotinylated [BCCP dimer] + malonyl-CoA <-> a carboxylated-biotinylated [BCCP dimer] + acetyl-CoA(4-) | intracellular | 6.4.1.2 | - | -
MNXR22346_i | H2O + 3-[(3aS,4S,5R,7aS)-5-hydroxy-7a-methyl-1-oxo-octahydro-1H-inden-4-yl]-3-oxopropanoyl-CoA <-> H(+) + 3-[(3aS,4S,5R,7aS)-5-hydroxy-7a-methyl-1-oxo-octahydro-1H-indene-4-carboxylate + acetyl-CoA(4-) | intracellular | 3.1.2.- | - | -
MNXR20332_i | a cis-3-enoyl-CoA <-> a trans-2-enoyl-CoA | intracellular | 5.3.3.8 | MetaCyc_GH9O_4929_MONOMER | -
MNXR61807_i | H2O + protein polypeptide chain <-> a peptide | intracellular | 3.4.24.-, 3.4.24.55, 3.4.24.76, 3.4.24.77 | MetaCyc_GH9O_568_MONOMER or MetaCyc_GH9O_887_MONOMER or MetaCyc_GH9O_1288_MONOMER or MetaCyc_GH9O_1526_MONOMER or MetaCyc_GH9O_2045_MONOMER or MetaCyc_GH9O_4075_MONOMER or MetaCyc_GH9O_4186_MONOMER | -
ATP:protein phosphotransferase | ATP + protein polypeptide chain <-> a phosphoprotein + ADP | intracellular | 2.7.1.13, 2.7.11.1, 2.7.11.10, 2.7.11.11, 2.7.11.12, 2.7.11.13, 2.7.11.17, 2.7.11.21, 2.7.11.22, 2.7.11.24, 2.7.11.25, 2.7.11.30, 2.7.11.8, 2.7.11.9, 2.7.12.1, 2.7.12.2 | MetaCyc_GH9O_4945_MONOMER | -
Phosphoprotein phosphohydrolase | H2O + a phosphoprotein <-> protein polypeptide chain + phosphate | intracellular | 3.1.3.16 | MetaCyc_GH9O_3607_MONOMER | -
L-Leucyl-tRNA:protein leucyltransferase | Leu-tRNA(Leu) + protein polypeptide chain <-> L-leucyl-protein + polynucleotide | intracellular | 2.3.2.6 | MetaCyc_GH9O_2564_MONOMER | -
MNXR61873_i | H2O + N-substituted aminoacyl-tRNA <-> an N-substituted amino acid + polynucleotide | intracellular | 3.1.1.29 | MetaCyc_GH9O_1441_MONOMER | -
MNXR63853_i | polynucleotide <-> tRNA containing 5,6-dihydrouridine | intracellular | - | MetaCyc_GH9O_840_MONOMER or MetaCyc_GH9O_4208_MONOMER or MetaCyc_GH9O_5215_MONOMER | -
MNXR63856_i | sn-glycerol 1-phosphate(2-) + a diacylglycerol prolipoprotein <-> a prolipoprotein + sn-glycerol 3-phosphate(2-) | intracellular | - | MetaCyc_GH9O_3724_MONOMER | -
MNXR63889_i | H(+) + ADP + 3-(3-sn-phosphatidyl)-sn-glycerol 1-phosphate <-> ATP + sn-glycerol 3-phosphate(2-) | intracellular | - | MetaCyc_GH9O_881_MONOMER | -
UDP-N-acetylmuramoyl-L-alanyl-D-glutamyl-6-carboxy-L-lysyl-D-alanyl-D-alanine carboxypeptidase | D-alanine zwitterion + UDP-N-acetylmuramoyl-L-alanyl-D-glutamyl-meso-2,6-diaminoheptanedioate-D-alanine(4-) <-> UDP-N-acetylmuramoyl-L-alanyl-D-glutamyl-6-carboxy-L-lysyl-D-alanyl-D-alanine + H2O | intracellular | 3.4.17.8 | MetaCyc_GH9O_1039_MONOMER or MetaCyc_GH9O_4106_MONOMER | -
MNXR62278_i | H(+) + a peptidoglycan with D,D cross-link (S. aureus) + 4 D-alanine zwitterion + Undecaprenyl diphosphate <-> 2 a peptidoglycan dimer (S. aureus) + 3 H2O | intracellular | 3.4.16.4 | MetaCyc_GH9O_1039_MONOMER or MetaCyc_GH9O_4106_MONOMER | -
MNXR62348_i | a peptidoglycan dimer (meso-diaminopimelate containing) + 2 H2O <-> a peptidoglycan with D,D cross-links (meso-diaminopimelate containing) + 2 D-alanine zwitterion + Undecaprenyl diphosphate | intracellular | 3.4.16.4 | MetaCyc_GH9O_1039_MONOMER or MetaCyc_GH9O_4106_MONOMER | -
MNXR62358_i | H(+) + a peptidoglycan with D,D cross-link (E. faecium) + 4 D-alanine zwitterion + Undecaprenyl diphosphate <-> 2 a peptidoglycan dimer (E. faeciums) + 3 H2O | intracellular | 3.4.16.4 | MetaCyc_GH9O_1039_MONOMER or MetaCyc_GH9O_4106_MONOMER | -
MNXR19851_i | D-alanine zwitterion + a N-acetylglucosamine--N-acetylmuramyl-(tetrapeptide) pyrophosphoryl-undecaprenol <-> a lipid II + H2O | intracellular | 3.4.16.4 | MetaCyc_GH9O_1039_MONOMER or MetaCyc_GH9O_4106_MONOMER | -